Fatty Acid Metabolism in an organism or community that the file does not name
Subsystem of SRR9220044.asm1 (Gibbons-Lab/2021_microbiome_course_data), a genome-scale metabolic model of an organism or community that the file does not name. It holds 15 reactions and 4 genes.
The model file names no subsystems; reactions are grouped by the subsystem or pathway that their identifiers have in BiGG, VMH, KEGG or MetaCyc, so a group may be only a fragment of its pathway.

reaction | equation | compartment | EC | gene rule | PMID
FACOAL141: Fatty acid  CoA ligase  tetradecenoate | ATP + CoA + Tetradecenoate (n-C14:1) -> AMP + Diphosphate + Tetradecenoyl-CoA (n-C14:1CoA) | cytosol | 6.2.1.3 | k141_127_5 | -
MCD: Malonyl-CoA Decarboxylase cytoplasmic | H+ + Malonyl CoA -> Acetyl-CoA + CO2 | cytosol | 4.1.1.9 | k141_69_34 | -
FAS80_L: Fatty acid synthase  n C80   lumped reaction | Acetyl-CoA + 8 H+ + 3 Malonyl CoA + 6 NADPH -> 3 CO2 + 4 CoA + 2 H2O + 6 NADP+ + Octanoate (n-C8:0) | cytosol | 2.3.1.85 | k141_80_15 | -
FAS100: Fatty acid synthase  n C100 | 3 H+ + Malonyl CoA + 2 NADPH + Octanoate (n-C8:0) -> CO2 + CoA + Decanoate (n-C10:0) + H2O + 2 NADP+ | cytosol | 2.3.1.85 | k141_80_15 | -
FAS120: Fatty acid synthase  n C120 | Decanoate (n-C10:0) + 3 H+ + Malonyl CoA + 2 NADPH -> CO2 + CoA + Dodecanoate (n-C12:0) + H2O + 2 NADP+ | cytosol | 2.3.1.85 | k141_80_15 | -
FAS140: Fatty acid synthase  n C140 | Dodecanoate (n-C12:0) + 3 H+ + Malonyl CoA + 2 NADPH -> CO2 + CoA + H2O + 2 NADP+ + Tetradecanoate (n-C14:0) | cytosol | 2.3.1.85 | k141_141_46 or k141_80_15 | -
FAO1: Fatty acid oxidation (tetradecanoate) | ATP + 7 CoA + 6 FAD + 6 H2O + 6 NAD+ + Tetradecanoate (n-C14:0) -> 7 Acetyl-CoA + AMP + 6 FADH2 + 6 H+ + 6 NADH + Diphosphate | cytosol | - | - | -
FAS160: Fatty acid synthase  n C160 | 3 H+ + Malonyl CoA + 2 NADPH + Tetradecanoate (n-C14:0) -> CO2 + CoA + H2O + Hexadecanoate (n-C16:0) + 2 NADP+ | cytosol | 2.3.1.85 | k141_80_15 | -
FAS180: Fatty acid synthase  n C180 | 3 H+ + Hexadecanoate (n-C16:0) + Malonyl CoA + 2 NADPH -> CO2 + CoA + H2O + 2 NADP+ + Octadecanoate (n-C18:0) | cytosol | 2.3.1.85 | k141_80_15 | -
FAO3: Fatty acid oxidation (octadecanoate) | ATP + 9 CoA + 8 FAD + 8 H2O + 8 NAD+ + Octadecanoate (n-C18:0) -> 9 Acetyl-CoA + AMP + 8 FADH2 + 8 H+ + 8 NADH + Diphosphate | cytosol | - | - | -
FAS181: Fatty acid synthase  n C181 | 4 H+ + Hexadecanoate (n-C16:0) + Malonyl CoA + 3 NADPH + O2 -> CO2 + CoA + 3 H2O + 3 NADP+ + Octadecenoate (n-C18:1) | cytosol | - | k141_80_15 | -
FAO10 | ATP + 9 CoA + 7 FAD + 8 H2O + 8 NAD+ + Octadecenoate (n-C18:1) -> 9 Acetyl-CoA + AMP + 7 FADH2 + 8 H+ + 8 NADH + Diphosphate | cytosol | - | - | -
FAS161: Fatty acid synthase  n C161 | 4 H+ + Malonyl CoA + 3 NADPH + O2 + Tetradecanoate (n-C14:0) -> CO2 + CoA + 3 H2O + Hexadecenoate (n-C16:1) + 3 NADP+ | cytosol | - | k141_80_15 | -
FAO11 | ATP + 8 CoA + 6 FAD + 7 H2O + Hexadecenoate (n-C16:1) + 7 NAD+ -> 8 Acetyl-CoA + AMP + 6 FADH2 + 7 H+ + 7 NADH + Diphosphate | cytosol | - | - | -
HMR_0188: Long-Chain-Fatty-Acid Coenzyme A Ligase | ATP + CoA + Dodecanoate (n-C12:0) -> AMP + Dodecanoyl-CoA (n-C12:0CoA) + Diphosphate | cytosol | - | k141_127_5 | -

Genes: k141_127_5, k141_80_15, k141_141_46, k141_69_34